A KEGG organism pathway
Organism: Bacillus sp. KICET-3 (Prokaryotes > Bacteria > Bacilli > Bacillus)
The steps and any description are KEGG's general ones. This genome's genes are matched to them by orthology.
Only part of this genome's gene assignments is listed here.

[Interactions and regulation (reference wiring, genes placed by orthology)]
  R5H20_19415 [liaR] induces expression of R5H20_19415 [liaR].

[Genes]
  narI (R5H20_11850): nitrate reductase gamma subunit [K00374; EC 1.7.5.1, 1.7.99.-]
  R5H20_01725: alkaline phosphatase [K01113; EC 3.1.3.1]
  glnA (R5H20_11175): glutamine synthetase [K01915; EC 6.3.1.2]
  dltA (R5H20_22050): D-alanine--poly(phosphoribitol) ligase subunit 1 [K03367; EC 6.1.1.13]
  spo0A (R5H20_14765): two-component system, response regulator, stage 0 sporulation protein A [K07699]
  R5H20_19415: response regulator transcription factor [K11618]
  dltC (R5H20_22060): D-alanine--poly(phosphoribitol) ligase subunit 2 [K14188; EC 6.1.1.13]

The pathway described above: Two-component system - Bacillus sp. KICET-3
KEGG pathway bakc02020
Class: Environmental Information Processing > Signal transduction
